One subsystem of Path2Models BMID000000142424, a genome-scale metabolic model of Nitrososphaera gargensis (strain Ga9.2): 2 reactions and 1 gene.
The model assigns no subsystems; reactions are grouped by the KEGG pathway of their KEGG reaction, so a group may be only a fragment of its pathway. Arrows are two-way because the pipeline did not curate directions.

1. R07763, EC 1.1.1.100
   H(+) + 3-Oxostearoyl-[acp] + NADPH <=> 3-Hydroxyoctadecanoyl-[acp] + NADP(+)  (intracellular)
   Genes: NGAR_RS05210 [Ngar_c11430]

2. R07759, EC 1.1.1.-, 1.1.1.211, 1.1.1.330
   H(+) + 3-oxooctadecanoyl-CoA(4-) + NADPH <=> 3-hydroxyoctadecanoyl-CoA(4-) + NADP(+)  (intracellular)
   Genes: NGAR_RS05210 [Ngar_c11430]

Subsystem: Biosynthesis of unsaturated fatty acids